Diaphorobacter-nitroreducens (paromita98/RECONSTRUCTION-OF-GENOME-SCALE-METABOLIC-MODEL): m-cresol degradation
Organism: Diaphorobacter nitroreducens
18 reactions and 5 genes.

1. 4-Hydroxybenzaldehyde:NADP+ oxidoreductase (rxn00958_c0), EC 1.2.1.7
   H2O + NADP + p-Hydroxybenzaldehyde <=> 2 H+ + NADPH + 4-Hydroxybenzoate  (cytosol)
   Genes: NZ_CP016278_1_225511_226860

2. Aromatic alcohol:NAD+ oxidoreductase (rxn01293_c0), EC 1.1.1.90
   NAD + Phenylcarbinol <=> H+ + NADH + Benzaldehyde  (cytosol)

3. benzaldehyde:NADP+ oxidoreductase (rxn01033_c0), EC 1.2.1.7
   H2O + NADP + Benzaldehyde <=> 2 H+ + NADPH + Benzoate  (cytosol)
   Genes: NZ_CP016278_1_225511_226860

4. cyclohexanol:NAD+ oxidoreductase (rxn01597_c0), EC 1.1.1.90
   H+ + NADH + Cyclohexanone <=> NAD + Hexalin  (cytosol)

5. Phenylethylalcohol:NAD+ oxidoreductase (rxn01902_c0), EC 1.1.1.1
   NAD + 2-phenylethanol <=> H+ + NADH + alpha-Tolualdehyde  (cytosol)

6. 4-Hydroxyphenylethanol:NAD+ oxidoreductase (rxn02996_c0), EC 1.1.1.1
   NAD + Tyrosol <=> H+ + NADH + 4-Hydroxyphenylacetaldehyde  (cytosol)

7. p-Cumic alcohol:NAD+ oxidoreductase (rxn03547_c0), EC 1.1.1.90
   NAD + p-Cumic alcohol <=> H+ + NADH + Cuminaldehyde  (cytosol)

8. 4-Methylbenzyl alcohol:NAD+ oxidoreductase (rxn03594_c0), EC 1.1.1.90
   NAD + 4-Tolylcarbinol <=> H+ + NADH + p-Tolualdehyde  (cytosol)

9. p-Methylbenzaldehyde:NADP+ oxidoreductase (rxn03601_c0), EC 1.2.1.7
   H2O + NADP + p-Tolualdehyde <=> 2 H+ + NADPH + Toluate  (cytosol)
   Genes: NZ_CP016278_1_1146172_1147626 or NZ_CP016278_1_1242317_1243792 or NZ_CP016278_1_225511_226860 or NZ_CP016278_1_470305_468872

10. Benzaldehyde dehydrogenase (rxn12782_c0), EC 1.2.1.7
   H2O + NAD + p-Tolualdehyde <=> 2 H+ + NADH + Toluate  (cytosol)
   Genes: NZ_CP016278_1_225511_226860

11. Benzyl alcohol dehydrogenase (rxn03649_c0), EC 1.1.1.90
   NAD + 3-methylbenzylalcohol <=> H+ + NADH + m-Tolualdehyde  (cytosol)

12. rxn03935 (rxn03935_c0), EC 1.2.1.7
   H2O + NADP + m-Tolualdehyde <=> 2 H+ + NADPH + m-toluate  (cytosol)
   Genes: NZ_CP016278_1_1146172_1147626 or NZ_CP016278_1_1242317_1243792 or NZ_CP016278_1_225511_226860 or NZ_CP016278_1_470305_468872

13. Benzaldehyde dehydrogenase (rxn12781_c0), EC 1.2.1.7
   H2O + NAD + m-Tolualdehyde <=> 2 H+ + NADH + m-toluate  (cytosol)
   Genes: NZ_CP016278_1_225511_226860

14. rxn03650 (rxn03650_c0), EC 1.1.1.90
   NAD + 2-Methylbenzyl alcohol <=> H+ + NADH + o-Tolualdehyde  (cytosol)

15. rxn03934 (rxn03934_c0), EC 1.2.1.7
   H2O + NADP + o-Tolualdehyde <=> 2 H+ + NADPH + o-Toluate  (cytosol)
   Genes: NZ_CP016278_1_1146172_1147626 or NZ_CP016278_1_1242317_1243792 or NZ_CP016278_1_225511_226860 or NZ_CP016278_1_470305_468872

16. 3-hydroxybenzaldehyde:NADP+ oxidoreductase (rxn07481_c0), EC 1.2.1.7
   H2O + NADP + 3-Hydroxybenzaldehyde <=> 2 H+ + NADPH + 3-Hydroxybenzoate  (cytosol)
   Genes: NZ_CP016278_1_225511_226860

17. 3-hydroxybenzoate,NADPH:oxygen oxidoreductase (4-hydroxylating) (rxn01189_c0), EC 1.14.13.23
   H+ + O2 + NADPH + 3-Hydroxybenzoate => H2O + NADP + Protocatechuate  (cytosol)

18. 3-hydroxybenzoate,NADH:oxygen oxidoreductase (6-hydroxylating) (rxn01884_c0), EC 1.14.13.24
   H+ + O2 + NADH + 3-Hydroxybenzoate => H2O + NAD + Gentisate  (cytosol)
   Genes: NZ_CP016278_1_2071462_2070314

Genes: NZ_CP016278_1_225511_226860, NZ_CP016278_1_2071462_2070314, NZ_CP016278_1_1146172_1147626, NZ_CP016278_1_1242317_1243792, NZ_CP016278_1_470305_468872